One subsystem of EMBL GEMs Bacteroides ovatus ATCC 8483, a genome-scale metabolic model of Bacteroides ovatus ATCC 8483: 5 reactions.
The model file names no subsystems; reactions are grouped by the subsystem or pathway that their identifiers have in BiGG, VMH, KEGG or MetaCyc, so a group may be only a fragment of its pathway.

reaction | equation | compartment | EC | gene rule | PMID
Benzylsuccinyl-CoA dehydrogenase | FADH2 + E-Phenylitaconyl-CoA => FAD + Benzylsuccinyl-CoA | cytosol | - | - | -
Benzylsuccinate CoA-transferase | Succinyl-CoA + Benzylsuccinate <=> Succinate + Benzylsuccinyl-CoA | cytosol | 2.8.3.15 | - | -
Benzylsuccinate synthase | Fumarate + Toluene <=> Benzylsuccinate | cytosol | 4.1.99.11 | - | -
Phenylitaconyl-CoA hydratase | H2O + E-Phenylitaconyl-CoA <=> (Hydroxymethylphenyl)succinyl-CoA | cytosol | 4.2.1.- | - | -
2-[hydroxy(phenyl)methyl]-succinyl-CoA dehydrogenase | NAD+ + (Hydroxymethylphenyl)succinyl-CoA <=> H+ + NADH + O-Succinylbenzoyl-CoA | cytosol | - | - | -

Subsystem: Aromatic Compound degradation